# Fatty acid degradation - Brucella anthropi ATCC 49188
KEGG pathway oan00071
Organism: Brucella anthropi ATCC 49188 (Prokaryotes > Bacteria > Alphaproteobacteria > Brucella)
The steps and any description are KEGG's general ones. This genome's genes are matched to them by orthology.
Class: Metabolism > Lipid metabolism

beta-Oxidation (module M00087, partly present):
1) Palmitoyl-CoA => trans-Hexadec-2-enoyl-CoA. Palmitoyl-CoA + FAD <=> trans-Hexadec-2-enoyl-CoA + FADH2 (R01279, EC 1.3.8.7). Catalysed by acyl-CoA dehydrogenase: Oant_1476, Oant_4017.
2) trans-Hexadec-2-enoyl-CoA <=> (S)-3-Hydroxyhexadecanoyl-CoA. (S)-3-Hydroxyhexadecanoyl-CoA <=> trans-Hexadec-2-enoyl-CoA + H2O (R04738, EC 4.2.1.17). Catalysed by enoyl-CoA hydratase: Oant_0715; 3-hydroxyacyl-CoA dehydrogenase / enoyl-CoA hydratase / 3-hydroxybutyryl-CoA epimerase: Oant_4031.
3) (S)-3-Hydroxyhexadecanoyl-CoA <=> 3-Oxopalmitoyl-CoA. (S)-3-Hydroxyhexadecanoyl-CoA + NAD+ <=> 3-Oxopalmitoyl-CoA + NADH + H+ (R04737, EC 1.1.1.35). Catalysed by 3-hydroxyacyl-CoA dehydrogenase / enoyl-CoA hydratase / 3-hydroxybutyryl-CoA epimerase: Oant_4031; 3-hydroxyacyl-CoA dehydrogenase: Oant_4019.
4) 3-Oxopalmitoyl-CoA <=> Tetradecanoyl-CoA + Acetyl-CoA. Reaction R03991. No gene is listed for this step.
5) Tetradecanoyl-CoA => trans-Tetradec-2-enoyl-CoA. Tetradecanoyl-CoA + FAD <=> trans-Tetradec-2-enoyl-CoA + FADH2 (R03990, EC 1.3.8.7). Catalysed by acyl-CoA dehydrogenase: Oant_1476, Oant_4017.
6) trans-Tetradec-2-enoyl-CoA <=> (S)-3-Hydroxytetradecanoyl-CoA. (S)-3-Hydroxytetradecanoyl-CoA <=> trans-Tetradec-2-enoyl-CoA + H2O (R04740, EC 4.2.1.17). Catalysed by enoyl-CoA hydratase: Oant_0715; 3-hydroxyacyl-CoA dehydrogenase / enoyl-CoA hydratase / 3-hydroxybutyryl-CoA epimerase: Oant_4031.
7) (S)-3-Hydroxytetradecanoyl-CoA <=> 3-Oxotetradecanoyl-CoA. (S)-3-Hydroxytetradecanoyl-CoA + NAD+ <=> 3-Oxotetradecanoyl-CoA + NADH (R04739, EC 1.1.1.35). Catalysed by 3-hydroxyacyl-CoA dehydrogenase / enoyl-CoA hydratase / 3-hydroxybutyryl-CoA epimerase: Oant_4031; 3-hydroxyacyl-CoA dehydrogenase: Oant_4019.
8) 3-Oxotetradecanoyl-CoA <=> Lauroyl-CoA + Acetyl-CoA. Reaction R03858. No gene is listed for this step.
9) Lauroyl-CoA => 2-trans-Dodecenoyl-CoA. Lauroyl-CoA + FAD <=> 2-trans-Dodecenoyl-CoA + FADH2 (R03857, EC 1.3.8.7). Catalysed by acyl-CoA dehydrogenase: Oant_1476, Oant_4017.
10) 2-trans-Dodecenoyl-CoA <=> (S)-3-Hydroxydodecanoyl-CoA. (S)-3-Hydroxydodecanoyl-CoA <=> 2-trans-Dodecenoyl-CoA + H2O (R04170, EC 4.2.1.17). Catalysed by enoyl-CoA hydratase: Oant_0715; 3-hydroxyacyl-CoA dehydrogenase / enoyl-CoA hydratase / 3-hydroxybutyryl-CoA epimerase: Oant_4031.
11) (S)-3-Hydroxydodecanoyl-CoA <=> 3-Oxododecanoyl-CoA. (S)-3-Hydroxydodecanoyl-CoA + NAD+ <=> 3-Oxododecanoyl-CoA + NADH + H+ (R04741, EC 1.1.1.35). Catalysed by 3-hydroxyacyl-CoA dehydrogenase / enoyl-CoA hydratase / 3-hydroxybutyryl-CoA epimerase: Oant_4031; 3-hydroxyacyl-CoA dehydrogenase: Oant_4019.
12) 3-Oxododecanoyl-CoA <=> Decanoyl-CoA + Acetyl-CoA. Reaction R04742. No gene is listed for this step.
13) Decanoyl-CoA => trans-Dec-2-enoyl-CoA. Decanoyl-CoA + FAD <=> trans-Dec-2-enoyl-CoA + FADH2 (R04754, EC 1.3.8.7). Catalysed by acyl-CoA dehydrogenase: Oant_1476, Oant_4017.
14) trans-Dec-2-enoyl-CoA <=> (S)-Hydroxydecanoyl-CoA. (S)-Hydroxydecanoyl-CoA <=> trans-Dec-2-enoyl-CoA + H2O (R04744, EC 4.2.1.17). Catalysed by enoyl-CoA hydratase: Oant_0715; 3-hydroxyacyl-CoA dehydrogenase / enoyl-CoA hydratase / 3-hydroxybutyryl-CoA epimerase: Oant_4031.
15) (S)-Hydroxydecanoyl-CoA <=> 3-Oxodecanoyl-CoA. (S)-Hydroxydecanoyl-CoA + NAD+ <=> 3-Oxodecanoyl-CoA + NADH + H+ (R04743, EC 1.1.1.35). Catalysed by 3-hydroxyacyl-CoA dehydrogenase: Oant_4019.
16) 3-Oxodecanoyl-CoA <=> Octanoyl-CoA + Acetyl-CoA. Reaction R03778. No gene is listed for this step.
17) Octanoyl-CoA => trans-Oct-2-enoyl-CoA. Octanoyl-CoA + FAD <=> trans-Oct-2-enoyl-CoA + FADH2 (R03777, EC 1.3.8.7). Catalysed by acyl-CoA dehydrogenase: Oant_1476, Oant_4017.
18) trans-Oct-2-enoyl-CoA <=> (S)-3-Hydroxyoctanoyl-CoA. (S)-3-Hydroxyoctanoyl-CoA <=> trans-Oct-2-enoyl-CoA + H2O (R04746, EC 4.2.1.17). Catalysed by enoyl-CoA hydratase: Oant_0715; 3-hydroxyacyl-CoA dehydrogenase / enoyl-CoA hydratase / 3-hydroxybutyryl-CoA epimerase: Oant_4031.
19) (S)-3-Hydroxyoctanoyl-CoA <=> 3-Oxooctanoyl-CoA. (S)-3-Hydroxyoctanoyl-CoA + NAD+ <=> 3-Oxooctanoyl-CoA + NADH + H+ (R04745, EC 1.1.1.35). Catalysed by 3-hydroxyacyl-CoA dehydrogenase / enoyl-CoA hydratase / 3-hydroxybutyryl-CoA epimerase: Oant_4031; 3-hydroxyacyl-CoA dehydrogenase: Oant_4019.
20) 3-Oxooctanoyl-CoA <=> Hexanoyl-CoA + Acetyl-CoA. Reaction R04747. No gene is listed for this step.
21) Hexanoyl-CoA => trans-Hex-2-enoyl-CoA. Hexanoyl-CoA + FAD <=> trans-Hex-2-enoyl-CoA + FADH2 (R04751, EC 1.3.8.1, 1.3.8.7). Catalysed by butyryl-CoA dehydrogenase: Oant_3106; acyl-CoA dehydrogenase: Oant_1476, Oant_4017.
22) trans-Hex-2-enoyl-CoA <=> (S)-Hydroxyhexanoyl-CoA. (S)-Hydroxyhexanoyl-CoA <=> trans-Hex-2-enoyl-CoA + H2O (R04749, EC 4.2.1.17). Catalysed by enoyl-CoA hydratase: Oant_0715; 3-hydroxyacyl-CoA dehydrogenase / enoyl-CoA hydratase / 3-hydroxybutyryl-CoA epimerase: Oant_4031.
23) (S)-Hydroxyhexanoyl-CoA <=> 3-Oxohexanoyl-CoA. (S)-Hydroxyhexanoyl-CoA + NAD+ <=> 3-Oxohexanoyl-CoA + NADH + H+ (R04748, EC 1.1.1.35). Catalysed by 3-hydroxyacyl-CoA dehydrogenase / enoyl-CoA hydratase / 3-hydroxybutyryl-CoA epimerase: Oant_4031; 3-hydroxyacyl-CoA dehydrogenase: Oant_4019.
24) 3-Oxohexanoyl-CoA <=> Butanoyl-CoA + Acetyl-CoA. Acetyl-CoA + Butanoyl-CoA <=> CoA + 3-Oxohexanoyl-CoA (R01177, EC 2.3.1.9). Catalysed by acetyl-CoA C-acetyltransferase: Oant_1130, Oant_3107, Oant_4032.
25) Butanoyl-CoA => Crotonoyl-CoA. Butanoyl-CoA + FAD <=> FADH2 + Crotonoyl-CoA (R01175, EC 1.3.8.1, 1.3.8.7). Catalysed by butyryl-CoA dehydrogenase: Oant_3106; acyl-CoA dehydrogenase: Oant_1476, Oant_4017.
26) Crotonoyl-CoA <=> (S)-3-Hydroxybutanoyl-CoA. (S)-3-Hydroxybutanoyl-CoA <=> Crotonoyl-CoA + H2O (R03026, EC 4.2.1.17). Catalysed by enoyl-CoA hydratase: Oant_0715; 3-hydroxyacyl-CoA dehydrogenase / enoyl-CoA hydratase / 3-hydroxybutyryl-CoA epimerase: Oant_4031.
27) (S)-3-Hydroxybutanoyl-CoA <=> Acetoacetyl-CoA. (S)-3-Hydroxybutanoyl-CoA + NAD+ <=> Acetoacetyl-CoA + NADH + H+ (R01975, EC 1.1.1.35). Catalysed by 3-hydroxyacyl-CoA dehydrogenase / enoyl-CoA hydratase / 3-hydroxybutyryl-CoA epimerase: Oant_4031; 3-hydroxyacyl-CoA dehydrogenase: Oant_4019.
28) Acetoacetyl-CoA <=> Acetyl-CoA. 2 Acetyl-CoA <=> CoA + Acetoacetyl-CoA (R00238, EC 2.3.1.9). Catalysed by acetyl-CoA C-acetyltransferase: Oant_1130, Oant_3107, Oant_4032.

Further reactions:
* Hexadecanoic acid <=> Palmitoyl-CoA. ATP + Hexadecanoic acid + CoA <=> AMP + Palmitoyl-CoA + Diphosphate (R01280, EC 6.2.1.3). Catalysed by long-chain-fatty-acid---CoA ligase: Oant_0373.
* (S)-3-Hydroxybutanoyl-CoA <=> (R)-3-Hydroxybutanoyl-CoA (R03276, EC 5.1.2.3). Catalysed by 3-hydroxyacyl-CoA dehydrogenase / enoyl-CoA hydratase / 3-hydroxybutyryl-CoA epimerase: Oant_4031.
* Glutaryl-CoA => Crotonoyl-CoA. Glutaryl-CoA + FAD <=> FADH2 + Crotonoyl-CoA + CO2 (R02487, EC 1.3.8.6). Catalysed by glutaryl-CoA dehydrogenase: Oant_2170.
* Primary alcohol <=> Aldehyde. Primary alcohol + NAD+ <=> Aldehyde + NADH + H+ (R00623, EC 1.1.1.1). Catalysed by alcohol dehydrogenase: Oant_3883, Oant_2374; S-(hydroxymethyl)glutathione dehydrogenase / alcohol dehydrogenase: Oant_0144; alcohol dehydrogenase, propanol-preferring: Oant_0272.
* Aldehyde <=> Fatty acid. Aldehyde + NAD+ + H2O <=> Fatty acid + NADH + H+ (R00631, EC 1.2.1.3). Catalysed by aldehyde dehydrogenase (NAD+): Oant_1286, Oant_2836, Oant_3782.
* Oxidized rubredoxin => Reduced rubredoxin. 2 Reduced rubredoxin + NAD+ + H+ <=> 2 Oxidized rubredoxin + NADH (R02000, EC 1.18.1.3). Catalysed by 3-phenylpropionate/trans-cinnamate dioxygenase ferredoxin reductase component: Oant_3868.

Modules complete in this genome:
* beta-Oxidation, acyl-CoA synthesis (M00086)
